One subsystem of 1380768.3 (emmamglass/Bacterial_Pathogens_GENRE_Database), a genome-scale metabolic model of Campylobacter jejuni subsp. jejuni 00-2538: 14 reactions and 16 genes.
The model file names no subsystems; reactions are grouped by the subsystem or pathway that their identifiers have in BiGG, VMH, KEGG or MetaCyc, so a group may be only a fragment of its pathway.
The model names genes by KEGG entries, such as cjn:ICDCCJ07001_1429. These are probably homologs, not this organism's own genes.

- 2 H2O + NADP + 1-Pyrroline-5-carboxylate <-> NADPH + L-Glutamate + H+ in the cytosol. (S)-1-Pyrroline-5-Carboxylate:Nadp+ Oxidoreductase (EC 1.5.1.12), encoded by cjn:ICDCCJ07001_1429.
- 2 H2O + NAD + 1-Pyrroline-5-carboxylate <-> NADH + L-Glutamate + H+ in the cytosol. 1-Pyrroline-5-Carboxylate Dehydrogenase (EC 1.5.1.12), encoded by cjn:ICDCCJ07001_1429.
- L-Glutamine + D-fructose-6-phosphate <-> D-Glucosamine phosphate + L-Glutamate in the cytosol. Glucosamine--Fructose-6-Phosphate Aminotransferase (Isomerizing) (EC 2.6.1.16), encoded by plz:S4054249_18540 or cje:Cj1366c.
- 2-Oxoglutarate + L-Aspartate <-> L-Glutamate + Oxaloacetate in the cytosol. 2-oxoglutarate-glutamate aminotransferase (EC 2.6.1.1), encoded by cje:Cj0762c.
- ATP + NH3 + L-Glutamate -> ADP + Phosphate + L-Glutamine + H+ in the cytosol. Glutamate-Ammonia Ligase (EC 6.3.1.2), encoded by cje:Cj0699c.
- H2O + L-Glutamine -> NH3 + L-Glutamate in the cytosol. GLUN (EC 3.5.1.2, 3.5.1.38, 6.3.5.4), encoded by cje:Cj1494c or cjej:N564_00263 or haxi:HAALTHF_04080n.
- NADP + 2 L-Glutamate <-> NADPH + 2-Oxoglutarate + L-Glutamine + H+ in the cytosol. GOGAT (EC 1.4.1.13), encoded by cje:Cj0009 or cje:Cj0007.
- H2O + NADP + L-Glutamate <-> NADPH + NH3 + 2-Oxoglutarate + H+ in the cytosol. Glutamate Dehydrogenase 2 (EC 1.4.1.3, 1.4.1.4), encoded by cje:Cj0009 or cje:Cj0007.
- H2O + ATP + L-Aspartate + L-Glutamine -> PPi + AMP + L-Glutamate + 2 H+ + L-Asparagine in the cytosol. L-aspartate:L-glutamine amido-ligase (AMP-forming) (EC 6.3.5.4), no gene assigned.
- L-Asparagine + H2O -> NH3 + L-Aspartate in the cytosol. ASNN (EC 3.5.1.1, 3.5.1.38), encoded by cjej:N564_00028.
- L-Aspartate <-> NH3 + Fumarate in the cytosol. L-Aspartate ammonia-lyase (EC 3.5.1.38, 4.3.1.1), encoded by caby:Cabys_2095 or cje:Cj0087.
- L-Argininosuccinate <-> L-Arginine + Fumarate in the cytosol. 2-(Nomega-L-arginino)succinate arginine-lyase (fumarate-forming) (EC 4.3.2.1), encoded by cjp:A911_04500.
- L-Aspartate <-> D-Aspartate in the cytosol. Aspartate Racemase (EC 5.1.1.13), encoded by cjb:BN148_0085c.
- ATP + L-Aspartate + Citrulline -> PPi + AMP + 2 H+ + L-Argininosuccinate in the cytosol. ARGSS (EC 6.3.4.5), encoded by cjej:N564_00650.

Subsystem: Alanine, aspartate and glutamate metabolism